Pathway: Metabolic pathways - Oleiphilus messinensis (part 4 of 9)
KEGG pathway ome01100
Organism: Oleiphilus messinensis (Prokaryotes > Bacteria > other Gammaproteobacteria > Oleiphilus)
Projected from a reference pathway through KEGG orthologs, so not all of it need apply to this organism.

## CMP-KDO biosynthesis, ribulose-5P => CMP-KDO (module M00063, complete in this genome)
(2) D-Arabinose 5-phosphate <=> 3-Deoxy-D-manno-octulosonate 8-phosphate. 3-Deoxy-D-manno-octulosonate 8-phosphate + Orthophosphate <=> Phosphoenolpyruvate + D-Arabinose 5-phosphate + H2O (R03254, EC 2.5.1.55). Catalysed by 2-dehydro-3-deoxyphosphooctonate aldolase (KDO 8-P synthase): OLMES_3646.
(3) 3-Deoxy-D-manno-octulosonate 8-phosphate <=> 3-Deoxy-D-manno-octulosonate. 3-Deoxy-D-manno-octulosonate 8-phosphate + H2O <=> 3-Deoxy-D-manno-octulosonate + Orthophosphate (R03350, EC 3.1.3.45). Catalysed by 3-deoxy-D-manno-octulosonate 8-phosphate phosphatase (KDO 8-P phosphatase): OLMES_1896.
(4) 3-Deoxy-D-manno-octulosonate <=> CMP-3-deoxy-D-manno-octulosonate. CTP + 3-Deoxy-D-manno-octulosonate <=> Diphosphate + CMP-3-deoxy-D-manno-octulosonate (R03351, EC 2.7.7.38). Catalysed by 3-deoxy-manno-octulosonate cytidylyltransferase (CMP-KDO synthetase): OLMES_2079.

## Entner-Doudoroff pathway, glucose-6P => glyceraldehyde-3P + pyruvate (module M00008, complete in this genome)
(1) beta-D-Glucose 6-phosphate <=> D-Glucono-1,5-lactone 6-phosphate. beta-D-Glucose 6-phosphate + NADP+ <=> D-Glucono-1,5-lactone 6-phosphate + NADPH + H+ (R02736, EC 1.1.1.363, 1.1.1.49). Catalysed by glucose-6-phosphate 1-dehydrogenase: OLMES_5129.
(2) D-Glucono-1,5-lactone 6-phosphate <=> 6-Phospho-D-gluconate. D-Glucono-1,5-lactone 6-phosphate + H2O <=> 6-Phospho-D-gluconate (R02035, EC 3.1.1.31). Catalysed by 6-phosphogluconolactonase: OLMES_5128.
(3) 6-Phospho-D-gluconate <=> 2-Dehydro-3-deoxy-6-phospho-D-gluconate. 6-Phospho-D-gluconate <=> 2-Dehydro-3-deoxy-6-phospho-D-gluconate + H2O (R02036, EC 4.2.1.12). Catalysed by phosphogluconate dehydratase: OLMES_0552.
(4) 2-Dehydro-3-deoxy-6-phospho-D-gluconate <=> D-Glyceraldehyde 3-phosphate + Pyruvate. Reaction R05605 (OLMES_5127), as in step 5 of module M00061.

## Glycine cleavage system (module M00621, complete in this genome)
(1) Glycine + Lipoylprotein <=> [Protein]-S8-aminomethyldihydrolipoyllysine + CO2 (R03425, EC 1.4.4.2). Catalysed by glycine cleavage system P protein (glycine dehydrogenase) subunit 1: gcvPA (OLMES_0767); glycine cleavage system P protein (glycine dehydrogenase) subunit 2: gcvPB (OLMES_0768).
(2) [Protein]-S8-aminomethyldihydrolipoyllysine + Tetrahydrofolate <=> Dihydrolipoylprotein + 5,10-Methylenetetrahydrofolate + Ammonia (R04125, EC 2.1.2.10). Catalysed by glycine cleavage system T protein (aminomethyltransferase): gcvT (OLMES_0765).
(3) Dihydrolipoylprotein <=> Lipoylprotein. Dihydrolipoylprotein + NAD+ <=> Lipoylprotein + NADH + H+ (R03815, EC 1.8.1.4). Catalysed by dihydrolipoyl dehydrogenase: OLMES_3432.
(4) From the substrate of step 2: Glycine + Tetrahydrofolate <=> Ammonia + 5,10-Methylenetetrahydrofolate. Glycine + Tetrahydrofolate + NAD+ <=> 5,10-Methylenetetrahydrofolate + Ammonia + CO2 + NADH + H+ (R01221, EC 1.4.1.27). Catalysed by glycine cleavage system P protein (glycine dehydrogenase) subunit 1: gcvPA; glycine cleavage system P protein (glycine dehydrogenase) subunit 2: gcvPB; dihydrolipoyl dehydrogenase: OLMES_3432; glycine cleavage system T protein (aminomethyltransferase): gcvT; glycine cleavage system H protein: gcvH (OLMES_0766).

## Leucine biosynthesis, 2-oxoisovalerate => 2-oxoisocaproate (module M00432, complete in this genome)
(1) 3-Methyl-2-oxobutanoic acid + Acetyl-CoA <=> alpha-Isopropylmalate. alpha-Isopropylmalate + CoA <=> Acetyl-CoA + 3-Methyl-2-oxobutanoic acid + H2O (R01213, EC 2.3.3.13). Catalysed by 2-isopropylmalate synthase: OLMES_0432, OLMES_4724.
(2) alpha-Isopropylmalate => (2R,3S)-3-Isopropylmalate. alpha-Isopropylmalate <=> 2-Isopropylmaleate + H2O (R03968, EC 4.2.1.33). Catalysed by 3-isopropylmalate/(R)-2-methylmalate dehydratase large subunit: OLMES_3280; 3-isopropylmalate/(R)-2-methylmalate dehydratase small subunit: OLMES_3279. Then: (2R,3S)-3-Isopropylmalate <=> 2-Isopropylmaleate + H2O (R04001, EC 4.2.1.33). Catalysed by 3-isopropylmalate/(R)-2-methylmalate dehydratase large subunit: OLMES_3280; 3-isopropylmalate/(R)-2-methylmalate dehydratase small subunit: OLMES_3279.
(3) (2R,3S)-3-Isopropylmalate <=> 4-Methyl-2-oxopentanoate. (2R,3S)-3-Isopropylmalate + NAD+ <=> (2S)-2-Isopropyl-3-oxosuccinate + NADH + H+ (R04426, EC 1.1.1.85). Catalysed by 3-isopropylmalate dehydrogenase: OLMES_3278. Then: 4-Methyl-2-oxopentanoate + CO2 <=> (2S)-2-Isopropyl-3-oxosuccinate (R01652). Non-enzymatic.

## dTDP-L-Rha biosynthesis, Glc-1P => dTDP-L-Rha (module M00793, complete in this genome)
(1) D-Glucose 1-phosphate <=> dTDP-glucose. dTTP + D-Glucose 1-phosphate <=> Diphosphate + dTDP-glucose (R02328, EC 2.7.7.24). Catalysed by glucose-1-phosphate thymidylyltransferase: OLMES_2119.
(2) dTDP-glucose <=> dTDP-4-oxo-6-deoxy-D-glucose. dTDP-glucose <=> dTDP-4-oxo-6-deoxy-D-glucose + H2O (R06513, EC 4.2.1.46). Catalysed by dTDP-glucose 4,6-dehydratase: OLMES_2118.
(3) dTDP-4-oxo-6-deoxy-D-glucose <=> dTDP-4-dehydro-beta-L-rhamnose (R06514, EC 5.1.3.13). Catalysed by dTDP-4-dehydrorhamnose 3,5-epimerase: OLMES_1936, OLMES_2120.
(4) dTDP-4-dehydro-beta-L-rhamnose <=> dTDP-L-rhamnose. dTDP-L-rhamnose + NADP+ <=> dTDP-4-dehydro-beta-L-rhamnose + NADPH + H+ (R02777, EC 1.1.1.133). Catalysed by dTDP-4-dehydrorhamnose reductase: OLMES_1955.

## Lipoic acid biosynthesis, plants and bacteria, octanoyl-ACP => dihydrolipoyl-E2/H (module M00881, complete in this genome)
(1) Octanoyl-[acp] <=> [Lipoyl-carrier protein E2]-N6-octanoyl-L-lysine. Octanoyl-[acp] + Lipoyl-carrier protein E2 <=> [Lipoyl-carrier protein E2]-N6-octanoyl-L-lysine + Acyl-carrier protein (R12427, EC 2.3.1.181). Catalysed by lipoyl(octanoyl) transferase: OLMES_4129.
(2) [Lipoyl-carrier protein E2]-N6-octanoyl-L-lysine <=> Enzyme N6-(dihydrolipoyl)lysine. [Lipoyl-carrier protein E2]-N6-octanoyl-L-lysine + [Fe-S] cluster scaffold protein carrying a [4Fe-4S]2+ cluster + 2 S-Adenosyl-L-methionine + 2 Reduced [2Fe-2S] ferredoxin + 8 H+ <=> Enzyme N6-(dihydrolipoyl)lysine + [Fe-S] cluster scaffold protein + 2 Hydrogen sulfide + 4 Fe2+ + 2 L-Methionine + 2 5'-Deoxyadenosine + 2 Oxidized [2Fe-2S] ferredoxin (R12423, EC 2.8.1.8). Catalysed by lipoyl synthase: OLMES_4128.
(3) From the substrate of step 1: Octanoyl-[acp] <=> [Glycine cleavage system H]-N6-octanoyl-L-lysine. Octanoyl-[acp] + Glycine cleavage system H <=> [Glycine cleavage system H]-N6-octanoyl-L-lysine + Acyl-carrier protein (R12428, EC 2.3.1.181). Catalysed by lipoyl(octanoyl) transferase: OLMES_4129.
(4) [Glycine cleavage system H]-N6-octanoyl-L-lysine <=> Dihydrolipoylprotein. [Glycine cleavage system H]-N6-octanoyl-L-lysine + [Fe-S] cluster scaffold protein carrying a [4Fe-4S]2+ cluster + 2 S-Adenosyl-L-methionine + 2 Reduced [2Fe-2S] ferredoxin + 8 H+ <=> Dihydrolipoylprotein + [Fe-S] cluster scaffold protein + 2 Hydrogen sulfide + 4 Fe2+ + 2 L-Methionine + 2 5'-Deoxyadenosine + 2 Oxidized [2Fe-2S] ferredoxin (R12424, EC 2.8.1.8). Catalysed by lipoyl synthase: OLMES_4128.

## Guanine ribonucleotide degradation, GMP => Urate (module M00959, complete in this genome)
(1) GMP <=> Guanosine. GMP + H2O <=> Guanosine + Orthophosphate (R01227, EC 3.1.3.5, 3.1.3.-). Catalysed by 5'-nucleotidase: OLMES_4016; 5'/3'-nucleotidase: OLMES_3640; 5'-nucleotidase / UDP-sugar diphosphatase: OLMES_4929; GMP/IMP 5'-nucleotidase: OLMES_0336.
(2) Guanosine <=> Guanine. Guanosine + Orthophosphate <=> Guanine + alpha-D-Ribose 1-phosphate (R02147, EC 2.4.2.1). Catalysed by purine-nucleoside/S-methyl-5'-thioadenosine phosphorylase / adenosine deaminase: OLMES_0839; purine/pyrimidine-nucleoside phosphorylase: OLMES_0603.
(3) Guanine <=> Xanthine. Guanine + H2O <=> Xanthine + Ammonia (R01676, EC 3.5.4.3). Catalysed by guanine deaminase: OLMES_3715.
(4) Xanthine <=> Urate. Reaction R02103 (OLMES_3708, OLMES_3709), as in step 7 of module M00958.

## UDP-MurNAc biosynthesis, anhMurNAc => UDP-MurNAc (module M00996, complete in this genome)
(1) 1,6-Anhydro-N-acetyl-beta-muramate <=> N-Acetylmuramic acid 6-phosphate. ATP + 1,6-Anhydro-N-acetyl-beta-muramate + H2O <=> ADP + N-Acetylmuramic acid 6-phosphate (R12755, EC 2.7.1.170). Catalysed by anhydro-N-acetylmuramic acid kinase: OLMES_4732.
(2) N-Acetylmuramic acid 6-phosphate <=> N-Acetylmuramate. N-Acetylmuramic acid 6-phosphate + H2O <=> N-Acetylmuramate + Orthophosphate (R11785, EC 3.1.3.105). Catalysed by N-acetyl-D-muramate 6-phosphate phosphatase: OLMES_3168.
(3) N-Acetylmuramate <=> N-Acetylmuramic acid alpha-1-phosphate. N-Acetylmuramate + ATP <=> N-Acetylmuramic acid alpha-1-phosphate + ADP (R11024, EC 2.7.1.221). Catalysed by N-acetylmuramate 1-kinase: OLMES_4526.
(4) N-Acetylmuramic acid alpha-1-phosphate <=> UDP-N-acetylmuramate. N-Acetylmuramic acid alpha-1-phosphate + UTP <=> UDP-N-acetylmuramate + Diphosphate (R11025, EC 2.7.7.99). Catalysed by N-acetyl-alpha-D-muramate 1-phosphate uridylyltransferase: OLMES_4527.

## Serine biosynthesis, glycerate-3P => serine (module M00020, complete in this genome)
(1) 3-Phospho-D-glycerate <=> 3-Phosphonooxypyruvate. 3-Phospho-D-glycerate + NAD+ <=> 3-Phosphonooxypyruvate + NADH + H+ (R01513, EC 1.1.1.95). Catalysed by D-3-phosphoglycerate dehydrogenase / 2-oxoglutarate reductase: OLMES_1753, OLMES_4166.
(2) 3-Phosphonooxypyruvate <=> O-Phospho-L-serine. O-Phospho-L-serine + 2-Oxoglutarate <=> 3-Phosphonooxypyruvate + L-Glutamate (R04173, EC 2.6.1.52). Catalysed by phosphoserine aminotransferase: OLMES_0435.
(3) O-Phospho-L-serine <=> L-Serine. O-Phospho-L-serine + H2O <=> L-Serine + Orthophosphate (R00582, EC 3.1.3.3). Catalysed by phosphoserine phosphatase: OLMES_1811; phosphoserine / homoserine phosphotransferase: OLMES_3317.

## Proline biosynthesis, glutamate => proline (module M00015, complete in this genome)
(1) L-Glutamate <=> L-Glutamyl 5-phosphate. ATP + L-Glutamate <=> ADP + L-Glutamyl 5-phosphate (R00239, EC 2.7.2.11). Catalysed by glutamate 5-kinase: OLMES_0818.
(2) L-Glutamyl 5-phosphate <=> L-Glutamate 5-semialdehyde. L-Glutamate 5-semialdehyde + Orthophosphate + NADP+ <=> L-Glutamyl 5-phosphate + NADPH + H+ (R03313, EC 1.2.1.41). Catalysed by glutamate-5-semialdehyde dehydrogenase: OLMES_4142.
(3) L-Glutamate 5-semialdehyde <=> (S)-1-Pyrroline-5-carboxylate. L-Glutamate 5-semialdehyde <=> (S)-1-Pyrroline-5-carboxylate + H2O (R03314). Non-enzymatic.
(4) (S)-1-Pyrroline-5-carboxylate <=> L-Proline. L-Proline + NADP+ <=> (S)-1-Pyrroline-5-carboxylate + NADPH + H+ (R01251, EC 1.5.1.2). Catalysed by pyrroline-5-carboxylate reductase: OLMES_0950.

## Dissimilatory nitrate reduction, nitrate => ammonia (module M00530, complete in this genome)
(1) Nitrate <=> Nitrite. Nitrite + Acceptor + H2O <=> Nitrate + Reduced acceptor (R00798, EC 1.7.99.-). Catalysed by assimilatory nitrate reductase catalytic subunit: OLMES_4122; nitrate reductase (cytochrome): OLMES_0087; nitrate reductase (cytochrome), electron transfer subunit: OLMES_0088. Alternatively: 2 Ferrocytochrome + Nitrate <=> 2 Ferricytochrome + Nitrite + H2O (R03071, EC 1.9.6.1). Catalysed by nitrate reductase (cytochrome): OLMES_0087.
(2) Nitrite <=> Ammonia. Ammonia + 3 NAD+ + 2 H2O <=> Nitrite + 3 NADH + 3 H+ (R00787, EC 1.7.1.15, 1.7.1.4). Catalysed by nitrite reductase (NADH) large subunit: OLMES_2157; nitrite reductase (NADH) small subunit: OLMES_2156; nitrite reductase [NAD(P)H] large subunit: OLMES_4121.

## Phosphatidylethanolamine (PE) biosynthesis, PA => PS => PE (module M00093, complete in this genome)
(1) Phosphatidate <=> CDP-diacylglycerol. CTP + Phosphatidate <=> Diphosphate + CDP-diacylglycerol (R01799, EC 2.7.7.41). Catalysed by phosphatidate cytidylyltransferase: OLMES_1975.
(2) CDP-diacylglycerol <=> Phosphatidylserine. CDP-diacylglycerol + L-Serine <=> CMP + Phosphatidylserine (R01800, EC 2.7.8.8). Catalysed by CDP-diacylglycerol---serine O-phosphatidyltransferase: OLMES_0846.
(3) Phosphatidylserine <=> Phosphatidylethanolamine. Phosphatidylserine <=> Phosphatidylethanolamine + CO2 (R02055, EC 4.1.1.65). Catalysed by phosphatidylserine decarboxylase: OLMES_1817.

## Arginine biosynthesis, ornithine => arginine (module M00844, complete in this genome)
(1) Carbamoyl phosphate + L-Ornithine <=> L-Citrulline. Carbamoyl phosphate + L-Ornithine <=> Orthophosphate + L-Citrulline (R01398, EC 2.1.3.3). Catalysed by ornithine carbamoyltransferase: OLMES_1210.
(2) L-Citrulline + L-Aspartate <=> N-(L-Arginino)succinate. ATP + L-Citrulline + L-Aspartate <=> AMP + Diphosphate + N-(L-Arginino)succinate (R01954, EC 6.3.4.5). Catalysed by argininosuccinate synthase: OLMES_3481.
(3) N-(L-Arginino)succinate <=> L-Arginine + Fumarate. N-(L-Arginino)succinate <=> Fumarate + L-Arginine (R01086, EC 4.3.2.1). Catalysed by argininosuccinate lyase: OLMES_0375.

## GDP-Man biosynthesis, Fru-6P => GDP-Man (module M01000, complete in this genome)
(1) D-Fructose 6-phosphate <=> D-Mannose 6-phosphate. D-Mannose 6-phosphate <=> D-Fructose 6-phosphate (R00772, EC 5.3.1.8). Catalysed by mannose-1-phosphate guanylyltransferase / mannose-6-phosphate isomerase: OLMES_1958, OLMES_4489.
(2) D-Mannose 6-phosphate <=> D-Mannose 1-phosphate (R01818, EC 5.4.2.8). Catalysed by phosphomannomutase: OLMES_0886; phosphomannomutase / phosphoglucomutase: OLMES_4566.
(3) D-Mannose 1-phosphate <=> GDP-mannose. GTP + D-Mannose 1-phosphate <=> Diphosphate + GDP-mannose (R00885, EC 2.7.7.13). Catalysed by mannose-1-phosphate guanylyltransferase / mannose-6-phosphate isomerase: OLMES_1958, OLMES_4489.

## Cysteine biosynthesis, serine => cysteine (module M00021, complete in this genome)
(1) L-Serine <=> O-Acetyl-L-serine. L-Serine + Acetyl-CoA <=> O-Acetyl-L-serine + CoA (R00586, EC 2.3.1.30). Catalysed by serine O-acetyltransferase: OLMES_2480.
(2) O-Acetyl-L-serine + Hydrogen sulfide <=> L-Cysteine. O-Acetyl-L-serine + Hydrogen sulfide <=> L-Cysteine + Acetate (R00897, EC 2.5.1.47). Catalysed by cysteine synthase: OLMES_3344.

## Glutathione biosynthesis, glutamate => glutathione (module M00118, complete in this genome)
(1) L-Glutamate <=> gamma-L-Glutamyl-L-cysteine. ATP + L-Glutamate + L-Cysteine <=> ADP + Orthophosphate + gamma-L-Glutamyl-L-cysteine (R00894, EC 6.3.2.2). Catalysed by glutamate---cysteine ligase: OLMES_0103.
(2) gamma-L-Glutamyl-L-cysteine <=> Glutathione. ATP + gamma-L-Glutamyl-L-cysteine + Glycine <=> ADP + Orthophosphate + Glutathione (R00497, EC 6.3.2.3). Catalysed by glutathione synthase: OLMES_0318.

## Phosphate acetyltransferase-acetate kinase pathway, acetyl-CoA => acetate (module M00579, complete in this genome)
(1) Acetyl-CoA <=> Acetyl phosphate. Acetyl-CoA + Orthophosphate <=> CoA + Acetyl phosphate (R00230, EC 2.3.1.8). Catalysed by phosphate acetyltransferase: OLMES_2492.
(2) Acetyl phosphate <=> Acetate. ATP + Acetate <=> ADP + Acetyl phosphate (R00315, EC 2.7.2.1). Catalysed by acetate kinase: OLMES_0168.

## Proline degradation, proline => glutamate (module M00970, complete in this genome)
(1) L-Proline <=> (S)-1-Pyrroline-5-carboxylate. L-Proline + Quinone <=> (S)-1-Pyrroline-5-carboxylate + Hydroquinone (R01253, EC 1.5.5.2). Catalysed by RHH-type transcriptional regulator, proline utilization regulon repressor / proline dehydrogenase / delta 1-pyrroline-5-carboxylate dehydrogenase: OLMES_3049.
(2) (S)-1-Pyrroline-5-carboxylate <=> L-Glutamate 5-semialdehyde. L-Glutamate 5-semialdehyde <=> (S)-1-Pyrroline-5-carboxylate + H2O (R03314). Non-enzymatic.
(3) L-Glutamate 5-semialdehyde <=> L-Glutamate. L-Glutamate 5-semialdehyde + NADP+ + H2O <=> L-Glutamate + NADPH + H+ (R13148, EC 1.2.1.88). Catalysed by RHH-type transcriptional regulator, proline utilization regulon repressor / proline dehydrogenase / delta 1-pyrroline-5-carboxylate dehydrogenase: OLMES_3049.

## UDP-GlcA/GalA biosynthesis, UDP-Glc => UDP-GlcA => UDP-GalA (module M00999, complete in this genome)
(1) UDP-glucose <=> UDP-glucuronate. UDP-glucose + H2O + 2 NAD+ <=> UDP-glucuronate + 2 NADH + 2 H+ (R00286, EC 1.1.1.22). Catalysed by UDPglucose 6-dehydrogenase: OLMES_2117, OLMES_3116.
(2) UDP-glucuronate <=> UDP-D-galacturonate (R01385, EC 5.1.3.6). Catalysed by UDP-glucuronate 4-epimerase: OLMES_2575.

## Cobalamin biosynthesis, anaerobic, uroporphyrinogen III => sirohydrochlorin => cobyrinate a,c-diamide (module M00924, partly present)
(1) Uroporphyrinogen III <=> Precorrin 2. Reaction R03194 (OLMES_3261, hemX), as in step 6 of module M00846.
(2) Precorrin 2 <=> Sirohydrochlorin. Reaction R03947 (OLMES_3261), as in step 7 of module M00846.
(3) Sirohydrochlorin <=> Cobalt-sirohydrochlorin. Sirohydrochlorin + Cobalt ion <=> Cobalt-sirohydrochlorin + 2 H+ (R05807, EC 4.99.1.3). Catalysed by sirohydrochlorin cobaltochelatase: OLMES_2501, OLMES_2754.
(4) Cobalt-sirohydrochlorin <=> Cobalt-factor III. Cobalt-sirohydrochlorin + S-Adenosyl-L-methionine <=> Cobalt-factor III + S-Adenosyl-L-homocysteine (R05808, EC 2.1.1.151). Catalysed by precorrin-2/cobalt-factor-2 C20-methyltransferase: OLMES_2757.
(5) Cobalt-factor III <=> Cobalt-precorrin 4. S-Adenosyl-L-methionine + Cobalt-factor III + Reduced acceptor <=> S-Adenosyl-L-homocysteine + Cobalt-precorrin 4 + Acceptor (R11580, EC 2.1.1.272). Catalysed by precorrin-3B C17-methyltransferase / cobalt-factor III methyltransferase: OLMES_2759.
(6) Cobalt-precorrin 4 <=> Cobalt-precorrin 5A. Cobalt-precorrin 4 + S-Adenosyl-L-methionine <=> Cobalt-precorrin 5A + S-Adenosyl-L-homocysteine (R05810, EC 2.1.1.271). Catalysed by precorrin-4/cobalt-precorrin-4 C11-methyltransferase: OLMES_2760.
(7) Cobalt-precorrin 5A <=> Cobalt-precorrin 5B. Cobalt-precorrin 5A + H2O <=> Cobalt-precorrin 5B + Acetaldehyde (R07772, EC 3.7.1.12). Catalysed by cobalt-precorrin 5A hydrolase: OLMES_2758.
(8) Cobalt-precorrin 5B <=> Cobalt-precorrin 6. Cobalt-precorrin 5B + S-Adenosyl-L-methionine <=> Cobalt-precorrin 6 + S-Adenosyl-L-homocysteine (R07773, EC 2.1.1.195). Catalysed by cobalt-precorrin-5B (C1)-methyltransferase: OLMES_2752.
(9) Cobalt-precorrin 6 <=> Cobalt-dihydro-precorrin 6. Cobalt-precorrin 6 + NADH + H+ <=> Cobalt-dihydro-precorrin 6 + NAD+ (R05812, EC 1.3.1.106). Catalysed by precorrin-6A/cobalt-precorrin-6A reductase: OLMES_2753.
(10) Cobalt-dihydro-precorrin 6 <=> Cobalt-precorrin 7. Cobalt-dihydro-precorrin 6 + S-Adenosyl-L-methionine <=> Cobalt-precorrin 7 + S-Adenosyl-L-homocysteine + CO2 (R07774, EC 2.1.1.196). Catalysed by precorrin-6B C5,15-methyltransferase / cobalt-precorrin-6B C5,C15-methyltransferase: OLMES_2756.
(11) Cobalt-precorrin 7 <=> Cobalt-precorrin 8. Cobalt-precorrin 7 + S-Adenosyl-L-methionine <=> Cobalt-precorrin 8 + S-Adenosyl-L-homocysteine (R07775, EC 2.1.1.289). Catalysed by precorrin-6B C5,15-methyltransferase / cobalt-precorrin-6B C5,C15-methyltransferase: OLMES_2756.
(12) Cobalt-precorrin 8 <=> Cobyrinate (R05814, EC 5.4.99.60). Catalysed by precorrin-8X/cobalt-precorrin-8 methylmutase: OLMES_2755.
(13) Cobyrinate <=> Cob(II)yrinate a,c diamide. Cobyrinate + 2 L-Glutamine + 2 ATP + 2 H2O <=> Cob(II)yrinate a,c diamide + 2 L-Glutamate + 2 ADP + 2 Orthophosphate (R05815, EC 6.3.5.11). Catalysed by cobyrinic acid a,c-diamide synthase: OLMES_2750, OLMES_2751.

## Reductive pentose phosphate cycle (Calvin cycle) (module M00165, partly present)
(1) CO2 + D-Ribulose 1,5-bisphosphate <=> 3-Phospho-D-glycerate. Reaction R00024. No gene is listed for this step.
(2) 3-Phospho-D-glycerate <=> 3-Phospho-D-glyceroyl phosphate. Reaction R01512 (OLMES_1719), as in step 4 of module M00003.
(3) 3-Phospho-D-glyceroyl phosphate <=> D-Glyceraldehyde 3-phosphate. Reaction R01061 (OLMES_0551, OLMES_2604), as in step 5 of module M00003.
(4) D-Glyceraldehyde 3-phosphate <=> Glycerone phosphate. Reaction R01015 (OLMES_1495), as in step 6 of module M00003.
(5) D-Glyceraldehyde 3-phosphate + Glycerone phosphate <=> D-Fructose 1,6-bisphosphate. Reaction R01068 (OLMES_1720), as in step 7 of module M00003.
(6) D-Fructose 1,6-bisphosphate <=> D-Fructose 6-phosphate. Reaction R00762 (OLMES_4226), as in step 8 of module M00003.
(7) D-Fructose 6-phosphate + D-Glyceraldehyde 3-phosphate <=> D-Erythrose 4-phosphate + D-Xylulose 5-phosphate. Reaction R01067 (OLMES_1717, OLMES_5573, OLMES_5574), as in step 1 of module M00007.
(8) D-Erythrose 4-phosphate + Glycerone phosphate <=> Sedoheptulose 1,7-bisphosphate. Sedoheptulose 1,7-bisphosphate <=> Glycerone phosphate + D-Erythrose 4-phosphate (R01829, EC 4.1.2.13). Catalysed by fructose-bisphosphate aldolase, class II: OLMES_1720.
(9) From the product of step 7: D-Erythrose 4-phosphate + D-Fructose 6-phosphate <=> Sedoheptulose 7-phosphate + D-Glyceraldehyde 3-phosphate. Reaction R08575 (OLMES_2617), as in step 2 of module M00007.
(10) From the product of step 8: Sedoheptulose 1,7-bisphosphate <=> Sedoheptulose 7-phosphate. Reaction R01845. No gene is listed for this step.
(11) Sedoheptulose 7-phosphate + D-Glyceraldehyde 3-phosphate <=> D-Ribose 5-phosphate + D-Xylulose 5-phosphate. Reaction R01641 (OLMES_1717, OLMES_5573, OLMES_5574), as in step 3 of module M00007.
(12) D-Ribose 5-phosphate <=> D-Ribulose 5-phosphate. Reaction R01056 (OLMES_0985), as in step 5 of module M00007.
(13) From the product of step 11: D-Xylulose 5-phosphate <=> D-Ribulose 5-phosphate. Reaction R01529 (OLMES_4530), as in step 4 of module M00007.
(14) D-Ribulose 5-phosphate <=> D-Ribulose 1,5-bisphosphate. ATP + D-Ribulose 5-phosphate <=> ADP + D-Ribulose 1,5-bisphosphate (R01523, EC 2.7.1.19). Catalysed by phosphoribulokinase: OLMES_4558.

## Pentose phosphate pathway (Pentose phosphate cycle) (module M00004, partly present)
(1) beta-D-Glucose 6-phosphate <=> D-Glucono-1,5-lactone 6-phosphate. Reaction R02736 (OLMES_5129), as in step 1 of module M00008. Alternatively: beta-D-Glucose 6-phosphate + NAD+ <=> D-Glucono-1,5-lactone 6-phosphate + NADH + H+ (R10907, EC 1.1.1.363). Catalysed by glucose-6-phosphate 1-dehydrogenase: OLMES_5129.
(2) D-Glucono-1,5-lactone 6-phosphate <=> 6-Phospho-D-gluconate. Reaction R02035 (OLMES_5128), as in step 2 of module M00008.
(3) 6-Phospho-D-gluconate <=> D-Ribulose 5-phosphate. Reaction R01528 or R10221. No gene is listed for this step.
(4) D-Ribulose 5-phosphate <=> D-Xylulose 5-phosphate. Reaction R01529 (OLMES_4530), as in step 4 of module M00007.
(5) From the product of step 3: D-Ribulose 5-phosphate <=> D-Ribose 5-phosphate. Reaction R01056 (OLMES_0985), as in step 5 of module M00007.
(6) D-Ribose 5-phosphate + D-Xylulose 5-phosphate <=> Sedoheptulose 7-phosphate + D-Glyceraldehyde 3-phosphate. Reaction R01641 (OLMES_1717, OLMES_5573, OLMES_5574), as in step 3 of module M00007.
(7) Sedoheptulose 7-phosphate + D-Glyceraldehyde 3-phosphate <=> D-Erythrose 4-phosphate + D-Fructose 6-phosphate. Reaction R08575 (OLMES_2617), as in step 2 of module M00007.
(8) D-Erythrose 4-phosphate + D-Xylulose 5-phosphate <=> D-Fructose 6-phosphate + D-Glyceraldehyde 3-phosphate. Reaction R01067 (OLMES_1717, OLMES_5573, OLMES_5574), as in step 1 of module M00007.
(9) D-Fructose 6-phosphate <=> alpha-D-Glucose 6-phosphate. alpha-D-Glucose 6-phosphate <=> D-Fructose 6-phosphate (R13199, EC 5.3.1.9). Catalysed by glucose-6-phosphate isomerase: OLMES_4605.
(10) alpha-D-Glucose 6-phosphate <=> beta-D-Glucose 6-phosphate (R02739, EC 5.1.3.15, 5.3.1.9). Catalysed by glucose-6-phosphate 1-epimerase: OLMES_1385; glucose-6-phosphate isomerase: OLMES_4605.

## Reductive citrate cycle (Arnon-Buchanan cycle) (module M00173, partly present)
(1) Acetyl-CoA <=> Pyruvate. Reaction R01196 or R10866. No gene is listed for this step.
(2) Pyruvate <=> Phosphoenolpyruvate. ATP + Pyruvate + H2O <=> AMP + Phosphoenolpyruvate + Orthophosphate (R00199, EC 2.7.9.2). Catalysed by pyruvate, water dikinase: OLMES_2201.
(3) Phosphoenolpyruvate <=> Oxaloacetate. Orthophosphate + Oxaloacetate <=> H2O + Phosphoenolpyruvate + CO2 (R00345, EC 4.1.1.31). Catalysed by phosphoenolpyruvate carboxylase: OLMES_1256.
  Alternative to steps 2-3: Pyruvate <=> Oxaloacetate. ATP + Pyruvate + HCO3- <=> ADP + Orthophosphate + Oxaloacetate (R00344, EC 6.4.1.1). Catalysed by pyruvate carboxylase subunit A: OLMES_5311; pyruvate carboxylase subunit B: OLMES_5310.
(4) Oxaloacetate <=> (S)-Malate. Reaction R00342 (OLMES_0200), as in step 10 of module M00009.
(5) (S)-Malate <=> Fumarate. Reaction R01082 (OLMES_3479, OLMES_5191), as in step 9 of module M00009.
(6) Fumarate <=> Succinate. Reaction R02164 (OLMES_3436, OLMES_3435, OLMES_3438, OLMES_3437), as in step 8 of module M00009.
(7) Succinate <=> Succinyl-CoA. Reaction R00405 (OLMES_3430, OLMES_3431), as in step 7 of module M00009.
(8) Succinyl-CoA <=> 2-Oxoglutarate. Reaction R01197. No gene is listed for this step.
(9) 2-Oxoglutarate <=> Isocitrate. Reaction R00267 (OLMES_2059, OLMES_5514), as in step 3 of module M00009.
(10) Isocitrate <=> cis-Aconitate. Reaction R01900 (OLMES_2230), as in step 2 of module M00009.
(11) cis-Aconitate <=> Citrate. Reaction R01325 (OLMES_2230), as in step 2 of module M00009.
(12) Citrate <=> (3S)-Citryl-CoA. Reaction R01322. No gene is listed for this step.
(13) (3S)-Citryl-CoA <=> Oxaloacetate + Acetyl-CoA. Reaction R00354. No gene is listed for this step.

## KDO2-lipid A biosynthesis, Raetz pathway, LpxL-LpxM type (module M00060, partly present)
(1) UDP-N-acetyl-alpha-D-glucosamine <=> UDP-3-O-(3-hydroxytetradecanoyl)-N-acetylglucosamine. (3R)-3-Hydroxytetradecanoyl-[acyl-carrier protein] + UDP-N-acetyl-alpha-D-glucosamine <=> Acyl-carrier protein + UDP-3-O-(3-hydroxytetradecanoyl)-N-acetylglucosamine (R04567, EC 2.3.1.129). Catalysed by UDP-N-acetylglucosamine acyltransferase: lpxA (OLMES_1982).
(2) UDP-3-O-(3-hydroxytetradecanoyl)-N-acetylglucosamine <=> UDP-3-O-(3-hydroxytetradecanoyl)-D-glucosamine. UDP-3-O-(3-hydroxytetradecanoyl)-N-acetylglucosamine + H2O <=> UDP-3-O-(3-hydroxytetradecanoyl)-D-glucosamine + Acetate (R04587, EC 3.5.1.108). Catalysed by UDP-3-O-[3-hydroxymyristoyl] N-acetylglucosamine deacetylase: lpxC (OLMES_4691).
(3) UDP-3-O-(3-hydroxytetradecanoyl)-D-glucosamine <=> UDP-2,3-bis(3-hydroxytetradecanoyl)glucosamine. UDP-3-O-(3-hydroxytetradecanoyl)-D-glucosamine + (3R)-3-Hydroxytetradecanoyl-[acyl-carrier protein] <=> UDP-2,3-bis(3-hydroxytetradecanoyl)glucosamine + Acyl-carrier protein (R04550, EC 2.3.1.191). Catalysed by UDP-3-O-[3-hydroxymyristoyl] glucosamine N-acyltransferase: lpxD (OLMES_1980).
(4) UDP-2,3-bis(3-hydroxytetradecanoyl)glucosamine <=> Lipid X. UDP-2,3-bis(3-hydroxytetradecanoyl)glucosamine + H2O <=> UMP + Lipid X (R04549, EC 3.6.1.54). Catalysed by UDP-2,3-diacylglucosamine hydrolase: OLMES_2232.
(5) UDP-2,3-bis(3-hydroxytetradecanoyl)glucosamine + Lipid X <=> Lipid A disaccharide. UDP-2,3-bis(3-hydroxytetradecanoyl)glucosamine + Lipid X <=> UDP + Lipid A disaccharide (R04606, EC 2.4.1.182). Catalysed by lipid-A-disaccharide synthase: OLMES_1983.
(6) Lipid A disaccharide <=> 2,3,2'3'-Tetrakis(3-hydroxytetradecanoyl)-D-glucosaminyl-1,6-beta-D-glucosamine 1,4'-bisphosphate. ATP + Lipid A disaccharide <=> ADP + 2,3,2'3'-Tetrakis(3-hydroxytetradecanoyl)-D-glucosaminyl-1,6-beta-D-glucosamine 1,4'-bisphosphate (R04657, EC 2.7.1.130). Catalysed by tetraacyldisaccharide 4'-kinase: OLMES_2077.
(7) 2,3,2'3'-Tetrakis(3-hydroxytetradecanoyl)-D-glucosaminyl-1,6-beta-D-glucosamine 1,4'-bisphosphate <=> 3-Deoxy-D-manno-octulosonyl-lipid IV(A). 2,3,2'3'-Tetrakis(3-hydroxytetradecanoyl)-D-glucosaminyl-1,6-beta-D-glucosamine 1,4'-bisphosphate + CMP-3-deoxy-D-manno-octulosonate <=> 3-Deoxy-D-manno-octulosonyl-lipid IV(A) + CMP (R04658, EC 2.4.99.12). Catalysed by 3-deoxy-D-manno-octulosonic-acid transferase: OLMES_0758.
(8) 3-Deoxy-D-manno-octulosonyl-lipid IV(A) <=> KDO2-lipid IVA. 3-Deoxy-D-manno-octulosonyl-lipid IV(A) + CMP-3-deoxy-D-manno-octulosonate <=> KDO2-lipid IVA + CMP (R05074, EC 2.4.99.13). Catalysed by 3-deoxy-D-manno-octulosonic-acid transferase: OLMES_0758.
(9) KDO2-lipid IVA <=> Lauroyl-KDO2-lipid IV(A). Dodecanoyl-[acyl-carrier protein] + KDO2-lipid IVA <=> Lauroyl-KDO2-lipid IV(A) + Acyl-carrier protein (R05146, EC 2.3.1.241). Catalysed by Kdo2-lipid IVA lauroyltransferase/acyltransferase: OLMES_0755, OLMES_1118.
(10) Lauroyl-KDO2-lipid IV(A) <=> KDO2-lipid A. Reaction R05075. No gene is listed for this step.

## Glycolysis (Embden-Meyerhof pathway), glucose => pyruvate (module M00001, partly present)
(1) alpha-D-Glucose <=> alpha-D-Glucose 6-phosphate. Reaction R01786 or R02189 or R09085. No gene is listed for this step.
(2) alpha-D-Glucose 6-phosphate <=> D-Fructose 6-phosphate. Reaction R13199 (OLMES_4605), as in step 9 of module M00004.
(3) D-Fructose 6-phosphate <=> D-Fructose 1,6-bisphosphate. ATP + D-Fructose 6-phosphate <=> ADP + D-Fructose 1,6-bisphosphate (R00756, EC 2.7.1.11). Catalysed by ATP-dependent phosphofructokinase / diphosphate-dependent phosphofructokinase: OLMES_4094.
(4) D-Fructose 1,6-bisphosphate <=> Glycerone phosphate + D-Glyceraldehyde 3-phosphate. Reaction R01068 (OLMES_1720), as in step 7 of module M00003.
(5) Glycerone phosphate <=> D-Glyceraldehyde 3-phosphate. Reaction R01015 (OLMES_1495), as in step 6 of module M00003.
(6) D-Glyceraldehyde 3-phosphate <=> 3-Phospho-D-glyceroyl phosphate. Reaction R01061 (OLMES_0551, OLMES_2604), as in step 5 of module M00003.
(7) 3-Phospho-D-glyceroyl phosphate <=> 3-Phospho-D-glycerate. Reaction R01512 (OLMES_1719), as in step 4 of module M00003.
(8) 3-Phospho-D-glycerate <=> 2-Phospho-D-glycerate. Reaction R01518 (OLMES_4799, OLMES_1619), as in step 3 of module M00003.
(9) 2-Phospho-D-glycerate <=> Phosphoenolpyruvate. Reaction R00658 (OLMES_3645), as in step 2 of module M00003.
(10) Phosphoenolpyruvate <=> Pyruvate. ATP + Pyruvate <=> ADP + Phosphoenolpyruvate (R00200, EC 2.7.1.40). Catalysed by pyruvate kinase: OLMES_0550.

## Cobalamin biosynthesis, aerobic, uroporphyrinogen III => precorrin 2 => cobyrinate a,c-diamide (module M00925, partly present)
(1) Uroporphyrinogen III <=> Precorrin 2. Reaction R03194 (OLMES_3261, hemX), as in step 6 of module M00846.
(2) Precorrin 2 <=> Precorrin 3A. S-Adenosyl-L-methionine + Precorrin 2 <=> S-Adenosyl-L-homocysteine + Precorrin 3A + H+ (R03948, EC 2.1.1.130). Catalysed by precorrin-2/cobalt-factor-2 C20-methyltransferase: OLMES_2757.
(3) Precorrin 3A <=> Precorrin 3B. Reaction R05217. No gene is listed for this step.
(4) Precorrin 3B <=> Precorrin 4. S-Adenosyl-L-methionine + Precorrin 3B <=> S-Adenosyl-L-homocysteine + Precorrin 4 (R05180, EC 2.1.1.131). Catalysed by precorrin-3B C17-methyltransferase / cobalt-factor III methyltransferase: OLMES_2759.
